One subsystem of Pseudomonas putida KT2440 merged with RP_model_1_4 (brsynth/rptools), a genome-scale metabolic model of Pseudomonas putida KT2440: 5 reactions and 3 genes.

1. R3333A5C0, EC 1.1.1.178, 1.1.1.35
   H(+) + NADH + 2-methyl-3-oxobutanoyl-CoA <=> (2S,3S)-3-hydroxy-2-methylbutanoyl-CoA + NAD(+)  (cytoplasm)

2. RF10CB6AE, EC 1.8.1.4
   (R)-dihydrolipoamide + NAD(+) <=> H(+) + NADH + (R)-lipoamide  (cytoplasm)
   Genes: Q88C17_PSEPK or Q88FB1_PSEPK

3. R910B980C, EC 2.6.1.42
   2-oxoglutarate + L-isoleucine <=> (S)-3-methyl-2-oxopentanoate + L-glutamate  (cytoplasm)
   Genes: Q88H54_PSEPK

4. RC794E782, EC 4.2.1.17
   H2O + 2-methylbut-2-enoyl-CoA => (2S,3S)-3-hydroxy-2-methylbutanoyl-CoA  (cytoplasm)

5. RD9A71B34, EC 2.3.1.16, 2.3.1.9
   CoA + 2-methyl-3-oxobutanoyl-CoA => acetyl-CoA + propanoyl-CoA  (cytoplasm)

Genes: Q88H54_PSEPK, Q88C17_PSEPK, Q88FB1_PSEPK

Subsystem: seed:Isoleucine degradation/Isoleucine to MethylbutanoylCoA